Pyrimidine synthesis in Escherichia coli KTE37
Subsystem of AGORA2 Escherichia coli KTE37, a genome-scale metabolic model of Escherichia coli KTE37, version 2.01. It holds 23 reactions and 22 genes.

reaction | equation | compartment | EC | gene rule | PMID
CBPS: Carbamoyl-Phosphate Synthase (Glutamine-Hydrolysing) | 2 ATP + L-glutamine + H2O + Bicarbonate -> 2 ADP + Carbamoyl phosphate + L-glutamate + 2 H+ + phosphate | cytosol | 6.3.5.5 | 1169354.3.148_4.peg or 1169354.3.149_1.peg | -
ASPCT: aspartate carbamoyltransferase | L-aspartate + Carbamoyl phosphate -> N-Carbamoyl-L-aspartate + H+ + phosphate | cytosol | 2.1.3.2 | 1169354.3.5415_5.peg | -
DHORTS: Dihydroorotase | (S)-dihydroorotate + H2O <-> N-Carbamoyl-L-aspartate + H+ | cytosol | 3.5.2.3 | 1169354.3.2607_6.peg | -
CTPS2: CTP Synthase (Glutamine) | ATP + L-glutamine + H2O + UTP -> ADP + CTP + L-glutamate + 2 H+ + phosphate | cytosol | 6.3.4.2 | 1169354.3.3612_19.peg | -
DHORD2: dihydoorotic acid dehydrogenase (quinone8) | (S)-dihydroorotate + Ubiquinone-8 -> Orotate + Ubiquinol-8 | cytosol | 1.3.5.2 | 1169354.3.2713_7.peg | -
OROTPT: Orotidine-5-phosphate pyrophosphate phosphoribosyltransferase | Orotate + 5-Phospho-alpha-D-ribose 1-diphosphate -> Orotidine 5-phosphate + Diphosphate | cytosol | 2.4.2.10 | 1169354.3.4679_13.peg | -
OMPDC: Orotidine-5-Phosphate Decarboxylase | H+ + Orotidine 5-phosphate -> CO2 + UMP | cytosol | 4.1.1.23 | 1169354.3.1419_14.peg | -
DHORD5: dihydroorotic acid (menaquinone-8) | (S)-dihydroorotate + Menaquinone 8 -> Menaquinol 8 + Orotate | cytosol | 1.3.5.2 | 1169354.3.2713_7.peg | -
URIK1: Uridine Kinase (ATP:Uridine) | ATP + Uridine -> ADP + H+ + UMP | cytosol | 2.7.1.213, 2.7.1.48 | WG5_RS05185 or WP_001295424.1 or (WG5_RS23800 or WP_001571829.1) | -
URIK10: cytidine kinase (dCTP:Cytidine) | Cytidine + dCTP -> CMP + dCDP + H+ | cytosol | 2.7.1.48 | WG5_RS05185 or (WP_001571829.1 or WG5_RS23800) | -
URIK11: cytidine kinase (dUTP:Cytidine) | Cytidine + dUTP -> CMP + dUDP + H+ | cytosol | 2.7.1.48 | WG5_RS05185 or (WP_001571829.1 or WG5_RS23800) | -
URIK12: cytidine kinase (dATP:Cytidine) | Cytidine + dATP -> CMP + dADP + H+ | cytosol | 2.7.1.48 | WG5_RS05185 or (WG5_RS23800 or WP_001571829.1) | -
URIK13: cytidine kinase (dGTP:Cytidine) | Cytidine + dGTP -> CMP + dGDP + H+ | cytosol | 2.7.1.48 | WG5_RS05185 or (WG5_RS23800 or WP_001571829.1) | -
URIK14: cytidine kinase (dTTP:Cytidine) | Cytidine + dTTP -> CMP + dTDP + H+ | cytosol | 2.7.1.48 | WG5_RS05185 or (WG5_RS23800 or WP_001571829.1) | -
URIK2: uridine kinase (GTP:Uridine) | GTP + Uridine -> GDP + H+ + UMP | cytosol | 2.7.1.48 | WG5_RS05185 or WP_001295424.1 or (WG5_RS23800 or WP_001571829.1) | -
URIK3: uridine kinase (ITP:Uridine) | ITP(3-) + Uridine -> H+ + IDP(3-) + UMP | cytosol | 2.7.1.48 | WG5_RS05185 or WP_001295424.1 or (WG5_RS23800 or WP_001571829.1) | -
URIK4: uridine kinase (UTP:Uridine) | Uridine + UTP -> H+ + UDP + UMP | cytosol | 2.7.1.48 | WG5_RS05185 or (WP_001571829.1 or WG5_RS23800) | -
URIK5: uridine kinase (dCTP:Uridine) | dCTP + Uridine -> dCDP + H+ + UMP | cytosol | 2.7.1.48 | WG5_RS05185 or (WG5_RS23800 or WP_001571829.1) | -
URIK6: uridine kinase (dUTP:Uridine) | dUTP + Uridine -> dUDP + H+ + UMP | cytosol | 2.7.1.48 | WG5_RS05185 or (WG5_RS23800 or WP_001571829.1) | -
URIK7: uridine kinase (dATP:Uridine) | dATP + Uridine -> dADP + H+ + UMP | cytosol | 2.7.1.48 | WG5_RS05185 or (WP_001571829.1 or WG5_RS23800) | -
URIK8: uridine kinase (dGTP:Uridine) | dGTP + Uridine -> dGDP + H+ + UMP | cytosol | 2.7.1.48 | WG5_RS05185 or (WG5_RS23800 or WP_001571829.1) | -
URIK9: uridine kinase (dTTP:Uridine) | dTTP + Uridine -> dTDP + H+ + UMP | cytosol | 2.7.1.48 | WG5_RS05185 or (WP_001571829.1 or WG5_RS23800) | -
YUMPS: yUMP synthetase | alpha-D-Ribose 5-phosphate + uracil <-> H2O + Pseudouridine 5-phosphate | cytosol | 4.2.1.70 | (WG5_RS21590 and WG5_RS01575) or (WG5_RS04185 and (WG5_RS24770 or WP_000079112.1) and WG5_RS09390 and WG5_RS02265 and WG5_RS25165 and (WP_000846343.1 or WG5_RS03940)) | -